One subsystem of Oscillatoria-nigro-viridis (paromita98/RECONSTRUCTION-OF-GENOME-SCALE-METABOLIC-MODEL), a genome-scale metabolic model of an organism or community that the file does not name: 4 reactions and 1 gene.

1. D-fructose-1,6-bisphosphate D-glyceraldehyde-3-phosphate-lyase (glycerone-phosphate-forming), EC 4.1.2.13, 4.1.2.7
   D-fructose-1,6-bisphosphate <=> Glycerone-phosphate + Glyceraldehyde3-phosphate  (cytosol)
   Genes: NC_019729_1_2340073_2341128

2. Sedoheptulose 1,7-bisphosphate D-glyceraldehyde-3-phosphate-lyase, EC 4.1.2.13, 4.1.2.7
   Sedoheptulose 1,7-bisphosphate <=> Glycerone-phosphate + D-Erythrose4-phosphate  (cytosol)
   Genes: NC_019729_1_2340073_2341128

3. D-Fructose 1-phosphate D-glyceraldehyde-3-phosphate-lyase, EC 4.1.2.13, 4.1.2.7
   D-fructose-1-phosphate <=> Glycerone-phosphate + D-Glyceraldehyde  (cytosol)
   Genes: NC_019729_1_2340073_2341128

4. beta-D-fructose-1,6-bisphosphate D-glyceraldehyde-3-phosphate-lyase (glycerone-phosphate-forming), EC 4.1.2.13, 4.1.2.7
   1,6-di-O-phosphonato-beta-D-fructofuranose <=> Glycerone-phosphate + Glyceraldehyde3-phosphate  (cytosol)
   Genes: NC_019729_1_2340073_2341128

Subsystem: sedoheptulose bisphosphate bypass